SRR9274844.asm1 (Gibbons-Lab/2021_microbiome_course_data): Glycolysis
Organism: an organism or community that the file does not name
3 reactions and 3 genes.
The model file names no subsystems; reactions are grouped by the subsystem or pathway that their identifiers have in BiGG, VMH, KEGG or MetaCyc, so a group may be only a fragment of its pathway.

1. Dehydrogluconokinase, EC 2.7.1.13
   2-Dehydro-D-gluconate + ATP + 2 H+ → 6-Phospho-2-dehydro-D-gluconate + ADP  (cytosol)
   Genes: k141_189_7
   Rhea 10788, 10789; KEGG R02658; MetaNetX MNXR94789

2. Phosphogluconate 2 dehydrogenase, EC 1.1.1.43
   6-Phospho-2-dehydro-D-gluconate + Nicotinamide adenine dinucleotide phosphate - reduced ⇌ 6-Phospho-D-gluconate + 2 H+ + Nicotinamide adenine dinucleotide phosphate  (cytosol)
   Genes: k141_1038_21
   Rhea 16817, 16818; KEGG R02034; MetaNetX MNXR102540

3. PDH2
   Coenzyme A + FMN C17H19N4O9P + H+ + Pyruvate → Acetyl-CoA + CO2 + Reduced FMN  (cytosol)
   Genes: k141_244_7
   Rhea 44140, 44141; MetaNetX MNXR102426

Genes: k141_189_7, k141_244_7, k141_1038_21